Exchange/demand reaction in Salmonella enterica subsp enterica serovar Montevideo str CT 02035320
Subsystem of AGORA2 Salmonella enterica subsp enterica serovar Montevideo str CT 02035320, a genome-scale metabolic model of Salmonella enterica subsp enterica serovar Montevideo str CT 02035320, version 2.01. It holds 539 reactions and 104 genes.

1. Demand for ATP, Cytosolic (DM_atp_c_)
   ATP + H2O → ADP + H+ + phosphate  (cytosol)

2. DNA replication (dreplication)
   → DNA replication  (cytosol)
   Genes: QX46_RS22315 and QX46_RS10775 and QX46_RS22150 and unknown genes and QX46_RS20580 and unknown gene and QX46_RS05785 and QX46_RS04385 and unknown gene and QX46_RS22325 and QX46_RS11340 and QX46_RS18350 and unknown gene and (QX46_RS21185 or QX46_RS05600) and unknown gene and QX46_RS09640 and QX46_RS11645 and QX46_RS22330 and QX46_RS04870 and QX46_RS05750 and unknown gene and QX46_RS03660

3. Protein biosynthesis (pbiosynthesis)
   → Protein biosynthesis  (cytosol)
   Genes: QX46_RS15650 and QX46_RS06485 and QX46_RS12000 and QX46_RS04395 and QX46_RS07040 and QX46_RS15170 and QX46_RS07030 and QX46_RS07055 and QX46_RS08880 and QX46_RS07025 and QX46_RS19640 and QX46_RS08875 and unknown gene and QX46_RS07045 and QX46_RS08050 and QX46_RS07050 and QX46_RS07135 and (QX46_RS03585 or QX46_RS11345) and QX46_RS07065 and QX46_RS17615 and QX46_RS07090 and QX46_RS15445 and QX46_RS17200 and QX46_RS15655 and QX46_RS15175 and QX46_RS07190 and QX46_RS15165 and QX46_RS16540 and QX46_RS07035 and unknown gene and QX46_RS17610 and QX46_RS07110 and QX46_RS07120 and QX46_RS08900 and QX46_RS22335 and QX46_RS19655 and QX46_RS21075 and unknown gene and QX46_RS12005 and QX46_RS18645 and QX46_RS05365 and QX46_RS07020 and QX46_RS00885 and QX46_RS15760 and QX46_RS07095 and QX46_RS08330 and QX46_RS07070 and QX46_RS07155 and QX46_RS07075 and unknown gene and QX46_RS16525 and QX46_RS05605 and QX46_RS13765 and QX46_RS14655 and (QX46_RS20505 or QX46_RS24615) and QX46_RS12350 and QX46_RS07085 and QX46_RS08890 and QX46_RS07100 and QX46_RS07115 and (QX46_RS03590 or QX46_RS07130) and QX46_RS08885 and QX46_RS07145 and (QX46_RS17000 or QX46_RS02475) and QX46_RS07105 and QX46_RS16610 and QX46_RS00925 and QX46_RS13950 and QX46_RS20605 and QX46_RS07140 and QX46_RS07080 and QX46_RS15450 and QX46_RS17625 and QX46_RS07060 and QX46_RS03835 and QX46_RS12355 and QX46_RS16615

4. RNA transcription (rtranscription)
   → RNA transcription  (cytosol)
   Genes: QX46_RS15740 and QX46_RS07340 and unknown genes and QX46_RS05595 and unknown gene and QX46_RS07150 and QX46_RS22340 and QX46_RS21640 and QX46_RS16535 and QX46_RS05635 and QX46_RS15155 and QX46_RS15160

Boundary reactions, cytosol, leaves the system: 4-Hydroxy-benzyl alcohol; 5-deoxyribose; 5-Methylthio-D-ribose; S-Adenosyl-4-methylthio-2-oxobutanoate; Hydroquinone; Sodium; Biotin; 5-Deoxyadenosine; [ThiS protein].

Boundary reactions, cytosol, both ways: 4,5-dihydroxy-2,3-pentanedione; Produced biomass; 5,6-Dimethylbenzimidazole; Sulfur; Thiocarboxy-[ThiS protein].

Boundary reactions, extracellular space, both ways: (S)-propane-1,2-diol; 1,5-Diaminopentane; 1-hydroxy S-ibuprofen; 1-hydroxy S-ibuprofen-glucuronide; 1-OH-midazolam-glucuronide; 1-OH-midazolam; 2-Dehydro-3-deoxy-D-gluconate; 2-Demethylmenaquinone 8; 2-hydroxy-atorvastatin-acid / ortho-hydroxy-atorvastatin acid; 2-hydroxy-atorvastatin-acyl-glucuronide; 2-hydroxy-atorvastatin-lactone / ortho-hydroxy-atorvastatin lactone; 2-hydroxy-atorvastatin-lactone-glucuronide; 2-hydroxy-S-ibuprofen; 2-hydroxy S-ibuprofen-glucuronide; 2-Hydroxycarbamazepine; 2-Hydroxy Carbamazepine Glucuronide; 2-Hydroxymetronidazole; 2-Hydroxymetronidazole Glucuronide; (3,4-dihydroxyphenyl)acetate; L-dopa; 3-hydroxy S-ibuprofen; 3-hydroxy S-ibuprofen-glucuronide; 3-Hydroxyphenylacetate; 3-methoxy-acetaminophen; 3-Hydroxycarbamazepine; 3-Hydroxy Carbamazepine Glucuronide; 3-Hydroxydesloratadine; 3-Hydroxydesloratadine Glucuronide; 3-Hydroxy N-Desethylamiodarone (3-Hydroxy_MDEA) (M8); 3-Hydroxy N-Desethylamiodarone Glucuronide (3-Hydroxy_MDEA_Glc) (M15); 3-Hydroxymorphinan; 3-Hydroxymorphinan O-Glucuronide; 4-Aminobutanoate; 4-Dehydroxytempol; 4-Dehydroxytempol 1-O-Glucuronide; 4-OH-midazolam-glucuronide; 4-Hydroxydiclofenac; 4-Hydroxydiclofenac Glucuronide; 4-Hydroxybenzyl Ketoprofen; 4-Hydroxybenzyl Ketoprofen Glucuronide; 4-Hydroxy Levamisole (M1); 4-Hydroxy Levamisole Glucuronide; 4-Hydroxymethamphetamine; 4-Hydroxymethamphetamine Glucuronide; 4-Hydroxypropanolol; 4-Hydroxypropranolol Glucuronide; 4-Hydroxytriazolam; 4-Hydroxy Triazolam Glucuronide; 4-Hydroxyvoriconazole; 4-Hydroxyvoriconazole Glucuronide; 4-OH-midazolam; 5-Aminosalicylic Acid (Mesalamine); 5-Fluorouracil; 5-Hydroxy-Sulfapyridine; 5-Hydroxy-Sulfapyridine-O-Glucuronide; 5-hydroxy-fluvastatin; 5-hydroxy-fluvastatin-glucuronide; 6-beta-OH-gliclazide; 6-beta-OH-gliclazide-glucuronide; 6-hydroxy-fluvastatin; 6-hydroxy-fluvastatin-glucuronide; 7-Aminoclonazepam; 7-beta-OH-gliclazide; 7-beta-OH-gliclazide-glucuronide; 7-hydroxy-Efavirenz; 7-hydroxy-Efavirenz Glucuronide; 8,14-Dihydroxyefavirenz; 8,14-Dihydroxyefavirenz Glucuronide; 8-hydroxy-Efavirenz; 8-hydroxy-Efavirenz Glucuronide; N-Hydroxylated Phenacetin; N-Hydroxylated Phenacetin Glucuronide; R-6-Hydroxywarfarin; R-6-Hydroxywarfarin Glucuronate; R-7-Hydroxywarfarin; R-7-Hydroxy Warfarin Glucuronate; R-8-Hydroxywarfarin; R-8-Hydroxywarfarin Glucuronate; S-4-Hydroxywarfarin; S-4-Hydroxywarfarin Glucuronate; S-6-Hydroxywarfarin; S-6-Hydroxywarfarin Glucuronate; Acetate; N-Acetyl-5-Aminosalicylic Acid; Acetyl 4-Aminobenzoylglycine; Acetyl 4-Aminobenzoylglycine Glucuronide; Acetaldehyde; N-acetyl-D-glucosamine; N-Acetylisoniazid; acetaminophen/ paracetamol; Acetaminophen Glucuronide; Acetaminophen glucuronide; N-acetylneuraminate; Adenine; Adenosine; Adenosylcobalamin; 2-Oxoglutarate; D-alanine; L-alanine; L-alanyl-L-aspartate; L-alanyl-L-glutamine; L-alanyl-L-glutamate; L-alanylglycine; L-alanyl-L-histidine; L-alanyl-L-leucine; L-alanyl-L-threonine; 4-Hydroxyalprazolam; 4-Hydroxyalprazolam Glucuronide; Alpha-Hydroxyalprazolam; Alpha-Hydroxyalprazolam Glucuronide; Desmethylalfentanil (AM14); Desmethylalfentanil Glucuronide (AM14 Glucuronide); AM1c (cyclosporine); AM1c-glucuronide (cyclosporine); N-(4-Hydroxyphenyl)Propanamide (AM5); N-(4-Hydroxyphenyl)Propanamide Glucuronide (AM5 Glucuronide); Desmethylnoralfentanil (AM6); Desmethylnoralfentanil Glucuronide (AM6 Glucuronide); Amiodarone; Carboxylamiodarone (M12); Carboxylamiodarone Glucuronide (M19); Amiodarone Glucuronide (M16); 4-Aminobenzoylglycine; 4-Aminobenzoylglycine Glucuronide; Oxidation Product Of M3 M6; Amantadine M6 Glucuronide; 7-Amino Nitrozepam; L-arabinose; Arbutin; L-arginine; L-aspartate; atorvastatin-acid; atorvastatin-acyl-glucuronide / G2; atorvastatin-ether-glucuronide -G1; atorvastatin-lactone; atorvastatin-lactone-ether-glucuronide / G3; (R)-3-hydroxybutyrate; (Bis-(P-Hydroxyphenyl)-Pyridyl-2-Methane; Bis-(P-Hydroxy-Phenyl)-Pyridyl-2-Methane Glucuronide; BILR 355; BILR M10; BILR M12; BILR M14; BILR M15; BILR M16; BILR M7; Bosentan; Bosentan Glucuronide; benzoate; Benzoic Acid Glucuronide.

Boundary reactions, extracellular space, both ways: Benzamide; calcium(2+); S-carboxy ibuprofen; S-carboxy ibuprofen glucuronide; Cob(I)alamin; Cob(II)alamin; Carbamazepine; Carbamazepine Glucuronide; Cadmium; CD6168; CD6168 Glucuronide; L-cysteinylglycine; Chloramphenicol; Chloramphenicol 3-Glucuronide; Citrate; Chloride; Celecoxib; Carboxycelecoxib; Carboxycelecoxib Glucuronide; Celecoxib Glucuronide; Clopidogrel Carboxylic Acid; Clopidogrel Acyl-Beta-D-Glucuronide; Carbon dioxide; Co2+; L-Carnitine; cerivastatin-M1; cerivastatin-M23; cytosine; crotonobetaine; Cu2+; cerivastatin-M1-glucuronide; cerivastatin-M23-glucuronide; L-cysteine; Cytidine; Clonazepam; Deaminated Amiodarone (M5); Deaminated Amiodarone Glucuronide (M14); 2-deoxyadenosine; Diclofenac; Diclofenac Acyl Glucuronide; Deoxycytidine; Di-N-Desethylamiodarone (DDEA); Di-N-Desethylamiodarone Glucuronide Conjugate (DDEA_Glc); Desmethylastemizole; Desmethylastemozole Glucuronide; Gemcitabine; 2,2-Difluorodeoxyuridine; Deoxyguanosine; 5,6-Dihydro-5-fluorouracil; Digoxin; Digoxin 16-Glucuronide; Deoxyinosine; Deleobuvir; Deleobuvir Glucuronide; Dimethyl sulfide; Dimethyl sulfoxide; 5-O-Desmethyl Donepezil; 6-O-Desmethyldonepezil; Donepezil Metabolite M11; Donepezil Metabolite M12; Donepezil Metabolite M13; Donepezil Metabolite M14; Donepezil Metabolite M9; Etravarine Dihydroxylated (M4, M5, M6); Etravarine Dihydroxylated Glucuronide; Dihydroxyvoriconazole; Dihydroxyvoriconazole Glucuronide; Dopamine; 2-deoxy-D-ribose; Deoxyuridine; Dextrorphan; Dextrorphan O-Glucuronide; Efavirenz; Efavirenz Glucuronide; Eltrombopag; Eltrombopag Glucuronide (M2); Eltrombopag M3 (Glucuronide Conjugate); Eltrombopag M4 (Glucuronide Conjugate); Estradiol c; 17beta-estradiol 3-glucosiduronic acid; Estriol c; 16-Glucuronide-estriol; Estrone cytosol; estrone 3-glucosiduronic acid; Ethanolamine; Ethanol; Ezetimibe; Ezetimibe Glucuronide; 5-Fluorocytosine; Fe2+; Fe3+; Ferrichrome; Formate; D-Fructose; L-Fucose 1-phosphate; L-fucose; Fumarate; fluvastatin; fluvstatin-glucuronide; des-isopropyl-dihydro-fluvastatin-tetranor; des-isopropyl-dihydro-fluvastatin-tetranor-glucuronide; D-Glucose 6-phosphate; D-Galactose; D-Galactarate; D-Galactonate; galactitol; D-Galacturonate; D-Glucosamine; gamma-butyrobetaine; glycolaldehyde; glucuronide-conjugate of 3-methoxy-acetaminophen; D-glucose; D-gluconate; D-glucarate(2-); D-glucuronate; L-glutamine; Galantamine; Galantamine Glucuronide; L-glutamate; Glycine; Glycyl-L-asparagine; Glycyl-L-aspartate; glycine betaine; Glycerol; Glycerol 3-phosphate; Gly-Cys; Glycyl-L-glutamine; Glycyl-L-glutamate; Glycylleucine; Glycyl-L-methionine; Glycylphenylalanine; Glycylproline; Glycyl-L-tyrosine; Gemfibrozil; Gemfibrozil 1-O-Beta-Glucuronide; Gemfibrozil M1 (4-Ring Hydroxylated Metabolite); Gemfibrozil M2 (Benzyl Alcohol Metabolite); Gemfibrozil M3 (Benzoic Acid Metabolite); M3 Glucuronide; M2 Glucuronide; M1 Glucuronide; Guanosine; glucuronide-thiomethyl-acetaminophen conjugate; proton; Water; Hydrogen sulfide; Hexadecanoate (n-C16:0); Hg2+; L-histidine; Hesperetin.

Boundary reactions, extracellular space, both ways: Hesperetin 3,7-Diglucuronide; Hesperetin 3-O-Glucuronide (Aglycone Of Hesperidin); Hesperetin 3-O-Sulfate; Hesperetin 3-O-Glucuronide 7-Sulfate; Hesperetin 7-O-Glucuronide (Aglycone Of Hesperidin); Hesperetin 7-O-Sulfate; Hesperetin 7-O-Glucuronide 3-Sulfate; Hypoxanthine; ibuprofen-S; ibuprofen acyl glucuronide; L-Idonate; L-isoleucine; Indomethacin; Indomethacin Glucuronide; myo-inositol; Inosine; Indinavir; Indanyl Glucuronide M1; Isoniazid; Isosorbide 5-Mononitrate; Isosorbide 5-Mononitrate 2-Beta-D-Glucuronide; potassium; Ketoprofen (2-(3-Benzoylphenyl)Propionic Acid); Ketoprofen Glucuronide; D-lactate; L-lactate; L-leucine; Losartan-E3174/ losartan-M6; Losartan; Losartan-N1-glucuronide; Losartan-M4 (glucuronide derivative); Losartan-N2-glucuronide / Losartan-M7; L-lysine; L-malate; Maltose; Maltohexaose; maltotriose; D-Mannose; D-Mannose 6-phosphate; mannotriose (beta-1,4); Midazolam; Midazolam Glucuronide; Midazolam-Glucuronide; Melibiose; methanol; D-Methionine; L-methionine; L-methionyl-L-alanine; L-methionine-R-sulfoxide; L-Methionine Sulfoxide; magnesium; Misonidazole; Misonidazole Glucuronide; Mn2+; D-Mannitol; Menaquinone 8; Morphine; Morphine 3-Glucuronide; Morphine 6-Glucuronide; Metronidazole; Metronidazole Beta-D-Glucuronide; Sodium; Nitrosochloramphenicol; Ammonium; nickel; NMN; Nitrite; Nitrate; Nisoldipine (M5); Nisoldipine (M5) Glucuronide; Norverapamil; Norverapamil Glucuronide; Nitrazepam, Benzalin, Neozepam; O2; Oxaloacetate; octadecanoate (n-C18:0); O-Desmethylepigalantamine; O-Desmethylepigalantamine Glucuronide; O-Desmethylgalantamine; O-Desmethylgalantamine Glucuronide; Etravarine Monohydroxylated (M1, M2, M3); Etravarine Monohydroxylated Glucuronide (M7); P-Hydroxyphenobarbital; Phenobarbital O-Glucuronide; Ornithine; oxalate(2-); Lead; p-Cresol; L-phenylalanine; Protoheme; p-hydroxyphenylpropionic acid; 3-(3-Hydroxyphenyl)Propionate Glucuronide; Phenacetin Glucuronide; hydrogenphosphate; Pimelate; (R)-Pantothenate; Propionate; Diphosphate; Phenylpropanoate; L-proline; Probenecid; Probenecid Acyl Beta-D-Glucuronide; Prontosil; Prontosil Glucuronide; Propranolol; Propranolol Glucuronide; Paroxetine Mi; Paroxetine Mii; Paroxetine Mii Glucuronide; Paroxetine Mi Glucuronide; Putrescine; pitavastatin; pitavastatin-glucuronide; pravastatin; pravastatin glucuronide; Pyruvate; Ubiquinone-8; R406; Lactam N-Glucuronide Of R406; R529; Glucuronide R529; Regorafenib; regorafenib-N-ß-glucuronide; Repaglinide; Repaglinide Acyl-Beta-D-Glucuronide; D-ribose; L-Rhamnose; SKF 104557 (N-Despropyl Ropinirole); SKF 104557 Carbamyl Glucuronide; SKF 96990; SKF 96990 Glucuronide; Hydroxy Ropinirole; SKF 89124 Glucuronide; rosuvastatin; rosuvastatin-glucuronide; Salicin; Sb-611855 (Intermediate Of M3); Sb_Y (Intermediate Of M4); D-glucitol; SCH 488128; SCH 57871; SCH 57871 Glucuronide; selenate; selenite; D-serine; L-serine; Nw 1689 (N-Dealkylated Safinamide); Nw 1689 Acyl Glucuronide; Sulfathiazole; Sulfathiazole Glucuronide.

Boundary reactions, extracellular space, both ways: Siroheme; simvastatin-acyl-glucuronide; 2-Sulfamoylacetylphenol; 2-Sulfamoylacetylphenol Glucuronide; simvastatin dihydroxy acid form; SN-38; SN38 glucuronide; sulfate; Spermidine; Sulfinpyrazone; Sulfinpyrazone Glucuronide; Sulfinpyrazone Sulfone; Sulfinpyrazone Sulfone Glucuronide; Sitagliptin; Sitagliptin M3 (Ether Glucuronide Conjugate Of A Hydroxylated Derivative); Sitagliptin M4 (N-Carbomyl Glucuronide Conjugate); Succinate; Sucrose; N-(2-Methyl-3-Chlorophenyl)-Anthranilic Acid; Troglitazone; Troglitazone Glucuronide; Thiamin; L-threonine; thiomethyl-sulphoxide-conjugate-acetaminophen; Thymidine; Tolfenamic Acid; Tolfenamic Acid 1A; Tolfenamic Acid 1B; Tolfenamic Acid 1X; Tolfenamic Acid 2; Tolfenamic Acid 2A; Tolfenamic Acid 3; Tolfenamic Acid 4; N-(2-Hydroxymethyl-3-Chlorophenyl)-Anthranilic Acid; N-(2-Hydroxymethyl-3-Chloro-4-Hydroxyphenyl)-Anthranilic Acid; N-(2-Formyl-3-Chlorophenyl) Anthranilic Acid; N-(2-Methyl-3- Chloro-4-Hydroxyphenyl)-Anthranilic Acid; Tolfenamic Acid M4A; N-(2-Methyl-3-Chloro-5-Hydroxyphenyl)-Anthranilic Acid; Tolfenamic Acid M5A; Tolfenamic Acid M5B; N-(2-Carboxy-3-Chlorophenyl)-Anthranilic Acid; N-(2-Methyl-3-Chloro-4-Metoxyphenyl)-Anthranilic Acid; Telmisartan; Telmisartan Glucuronide; trimethylamine; thiomethyl-conjugate-acetaminophen; Trimethylamine N-oxide; Tolcapone; Tolcapone N-Acetyl Amino Metabolite; Tolcapone N-Acetyl Amino Glucuronide; Tolcapone Amine Derivative; Tolcapone Amine Glucuronide; Tolcapone 3-Beta-D-Glucuronide; Tempol 1-O-Glucuronide And 4-O-Glucoside; Tempol 4-O-Glucoside; Tempol 4-O-Glucuronide; Tempol Hydroxylamine; Trehalose; L-tryptophan; thiomethyl-sulphoxide-acetaminophen-glucuronide; thiosulfate(2-); tetradecanoate (n-C14:0); L-tyrosine; uracil; Uridine; L-valine; Xanthine; xanthosine; aldehydo-D-xylose; Zinc.

Genes: QX46_RS22315, QX46_RS10775, QX46_RS22150, QX46_RS20580, QX46_RS05785, QX46_RS04385, QX46_RS22325, QX46_RS11340, QX46_RS18350, QX46_RS21185, QX46_RS05600, QX46_RS09640, QX46_RS11645, QX46_RS22330, QX46_RS04870, QX46_RS05750, QX46_RS03660, QX46_RS15650, QX46_RS06485, QX46_RS12000, QX46_RS04395, QX46_RS07040, QX46_RS15170, QX46_RS07030, QX46_RS07055, QX46_RS08880, QX46_RS07025, QX46_RS19640, QX46_RS08875, QX46_RS07045, QX46_RS08050, QX46_RS07050, QX46_RS07135, QX46_RS03585, QX46_RS11345, QX46_RS07065, QX46_RS17615, QX46_RS07090, QX46_RS15445, QX46_RS17200, QX46_RS15655, QX46_RS15175, QX46_RS07190, QX46_RS15165, QX46_RS16540, QX46_RS07035, QX46_RS17610, QX46_RS07110, QX46_RS07120, QX46_RS08900, QX46_RS22335, QX46_RS19655, QX46_RS21075, QX46_RS12005, QX46_RS18645, QX46_RS05365, QX46_RS07020, QX46_RS00885, QX46_RS15760, QX46_RS07095, QX46_RS08330, QX46_RS07070, QX46_RS07155, QX46_RS07075, QX46_RS16525, QX46_RS05605, QX46_RS13765, QX46_RS14655, QX46_RS20505, QX46_RS24615, QX46_RS12350, QX46_RS07085, QX46_RS08890, QX46_RS07100, QX46_RS07115, QX46_RS03590, QX46_RS07130, QX46_RS08885, QX46_RS07145, QX46_RS17000, QX46_RS02475, QX46_RS07105, QX46_RS16610, QX46_RS00925, QX46_RS13950, QX46_RS20605, QX46_RS07140, QX46_RS07080, QX46_RS15450, QX46_RS17625, QX46_RS07060, QX46_RS03835, QX46_RS12355, QX46_RS16615, QX46_RS15740, QX46_RS07340, QX46_RS05595, QX46_RS07150, QX46_RS22340, QX46_RS21640, QX46_RS16535, QX46_RS05635, QX46_RS15155, QX46_RS15160